Phosphatidylethanolamine Biosynthesis PE(18:1(9Z)/20:3(8Z,11Z,14Z)) (SMP0015274, PW016146)

Organism: Homo sapiens
Category: Metabolite Pathway / Metabolic

Description
Phosphatidylethanolamines (PE) are a class of phospholipids that incorporate a phosphoric acid headgroup into a diacylglycerol backbone. They are the second most abundant phospholipid in eukaryotic cell membranes, and contrary to phosphatidylcholine, it is concentrated with phosphatidylserine in the cell membrane's inner leaflet. In Homo sapiens, there exist two phosphatidylethanolamine biosynthesis pathways. In the visualization, all enzymes that are dark green in colour are membrane-localized. The first pathway synthesizes phosphatidylethanolamine from ethanolamine via the Kennedy pathway. First, the cytosol-localized enzyme choline/ethanolamine kinase catalyzes the conversion of choline into phosphocholine. Second, choline-phosphate cytidylyltransferase, localized to the endoplasmic reticulum membrane, catalyzes the conversion of phosphocholine to CDP-choline. Last, choline/ethanolaminephosphotransferase catalyzes phosphatidylcholine biosynthesis from CDP-choline. It requires either magnesium or manganese ions as cofactors. Phosphatidylethanolamine is also synthesized from phosphatidylserine at the mitochondrial inner membrane by phosphatidylserine decarboxylase. Phosphatidylserine, itself, is synthesized using a base-exchange reaction with phosphatidylcholine. This reaction is catalyzed by phosphatidylserine synthase which is located in the endoplasmic reticulum membrane.

Steps
1. Ethanolamine + Adenosine triphosphate => Adenosine diphosphate + Hydrogen Ion + O-Phosphoethanolamine; catalyst: Choline kinase alpha (CHKA); EC 2.7.1.82
2. Cytidine triphosphate + O-Phosphoethanolamine => CDP-Ethanolamine + Pyrophosphate; catalyst: Ethanolamine-phosphate cytidylyltransferase (PCYT2); EC 2.7.7.14
3. DG(18:1(9Z)/20:3(8Z,11Z,14Z)/0:0) + CDP-Ethanolamine => Cytidine monophosphate + PE(18:1(9Z)/20:3(8Z,11Z,14Z)); catalyst: Choline/ethanolaminephosphotransferase 1 (CEPT1)
4. L-Serine + PC(18:1(9Z)/20:3(8Z,11Z,14Z)) => PS(18:1(9Z)/20:3(8Z,11Z,14Z)) + Choline; catalyst: Phosphatidylserine synthase 1 (PTDSS1); EC 2.7.8.-
5. PS(18:1(9Z)/20:3(8Z,11Z,14Z)) => PE(18:1(9Z)/20:3(8Z,11Z,14Z)) + Carbon dioxide; catalyst: Phosphatidylserine decarboxylase proenzyme (PISD)

Linked pathways
Phosphatidylcholine Biosynthesis via PC(18:1(9Z)/20:3(8Z,11Z,14Z))

Proteins
Phosphatidylserine synthase 1 (PTDSS1, P48651); Phosphatidylserine decarboxylase proenzyme (PISD, Q9UG56); Ethanolamine-phosphate cytidylyltransferase (PCYT2, Q99447); Choline/ethanolaminephosphotransferase 1 (CEPT1, Q9Y6K0); Choline kinase alpha (CHKA, P35790)

Metabolites
Adenosine diphosphate; Adenosine triphosphate; CDP-Ethanolamine; Carbon dioxide; Choline; Cytidine monophosphate; Cytidine triphosphate; DG(18:1(9Z)/20:3(8Z,11Z,14Z)/0:0); Ethanolamine; Hydrogen Ion; L-Serine; O-Phosphoethanolamine; PC(18:1(9Z)/20:3(8Z,11Z,14Z)); PE(18:1(9Z)/20:3(8Z,11Z,14Z)); PS(18:1(9Z)/20:3(8Z,11Z,14Z)); Pyrophosphate

References
PMID 22791820, PMID 10893425, PMID 19915674, PMID 1618328, PMID 16554811, PMID 15489334, PMID 9083101, PMID 14702039